GCA_001729785.1 (dienerlab/2026_strain_course): myo-inositol biosynthesis
Organism: an organism or community that the file does not name
7 reactions and 1 gene.

reaction | equation | compartment | EC | gene rule | PMID
1D-myo-Inositol 1-phosphate phosphohydrolase | H2O + Inositol 1-phosphate → Phosphate + L-Inositol | cytosol | 3.1.3.25 | CP017183_1_3147 | -
1D-myo-Inositol 4-phosphate phosphohydrolase | H2O + Inositol 4-phosphate → Phosphate + L-Inositol | cytosol | 3.1.3.25 | CP017183_1_3147 | -
1D-myo-Inositol 3-phosphate phosphohydrolase | H2O + Inositol 3-phosphate → Phosphate + L-Inositol | cytosol | 3.1.3.25 | CP017183_1_3147 | -
myo-inositol-phosphate phosphohydrolase | H2O + myo-Inositol phosphate → Phosphate + L-Inositol | cytosol | 3.1.3.25 | CP017183_1_3147 | -
RXN-10953 | H2O + L-myo-Inositol 5-phosphate → Phosphate + H+ + L-Inositol | cytosol | 3.1.3.25 | CP017183_1_3147 | -
RXN-10949 | H2O + (1R,2R,3R,4R,5R,6S)-2,3,4,5,6-pentahydroxycyclohexyl phosphate → Phosphate + L-Inositol | cytosol | 3.1.3.25 | CP017183_1_3147 | -
myo-Inositol Synthesis | H2O + D-glucose-6-phosphate → Phosphate + L-Inositol | cytosol | 3.1.3.25 | CP017183_1_3147 | -